Biosynthesis of cofactors - Vespula pensylvanica (western yellowjacket)
KEGG pathway vps01240
Organism: Vespula pensylvanica (western yellowjacket) (Eukaryotes > Animals > Insects > Hymenoptera)
Derived from the reference map by orthology, which does not show that the pathway is active here.
Class: Pathway map

## Heme biosynthesis, animals and fungi, glycine => heme (module M00868, complete in this genome)
1. Glycine => 5-Aminolevulinate. Succinyl-CoA + Glycine <=> 5-Aminolevulinate + CoA + CO2 (R00830, EC 2.3.1.37). Catalysed by 5-aminolevulinate synthase: Alas (122629851).
2. 5-Aminolevulinate => Porphobilinogen. 2 5-Aminolevulinate <=> Porphobilinogen + 2 H2O (R00036, EC 4.2.1.24). Catalysed by porphobilinogen synthase: Pbgs (122635353).
3. Porphobilinogen => Hydroxymethylbilane. 4 Porphobilinogen + H2O <=> Hydroxymethylbilane + 4 Ammonia (R00084, EC 2.5.1.61). Catalysed by hydroxymethylbilane synthase: l(3)02640 (122632631).
4. Hydroxymethylbilane => Uroporphyrinogen III. Hydroxymethylbilane <=> Uroporphyrinogen III + H2O (R03165, EC 4.2.1.75). Catalysed by uroporphyrinogen-III synthase: Uros1 (122631059).
5. Uroporphyrinogen III => Coproporphyrinogen III. Uroporphyrinogen III <=> Coproporphyrinogen III + 4 CO2 (R03197, EC 4.1.1.37). Catalysed by uroporphyrinogen decarboxylase: Urod (122628288).
6. Coproporphyrinogen III => Protoporphyrinogen IX. Coproporphyrinogen III + Oxygen <=> Protoporphyrinogen IX + 2 CO2 + 2 H2O (R03220, EC 1.3.3.3). Catalysed by coproporphyrinogen III oxidase: Coprox (122637750).
7. Protoporphyrinogen IX => Protoporphyrin. Protoporphyrinogen IX + 3 Oxygen <=> Protoporphyrin + 3 Hydrogen peroxide (R03222, EC 1.3.3.4). Catalysed by protoporphyrinogen/coproporphyrinogen III oxidase: Ppox (122627225).
8. Protoporphyrin => Heme. Protoporphyrin + Fe2+ <=> Heme + 2 H+ (R00310, EC 4.98.1.1). Catalysed by protoporphyrin/coproporphyrin ferrochelatase: FeCH (122629272).

## Ubiquinone biosynthesis, eukaryotes, 4-hydroxybenzoate + polyprenyl-PP => ubiquinone (module M00128, complete in this genome)
1. 4-Hydroxybenzoate + all-trans-Polyprenyl diphosphate => 4-Hydroxy-3-polyprenylbenzoate. all-trans-Polyprenyl diphosphate + 4-Hydroxybenzoate <=> 4-Hydroxy-3-polyprenylbenzoate + Diphosphate (R05000, EC 2.5.1.39). Catalysed by 4-hydroxybenzoate polyprenyltransferase: Coq2 (122632275).
2. 4-Hydroxy-3-polyprenylbenzoate => 3,4-Dihydroxy-5-polyprenylbenzoate. 4-Hydroxy-3-polyprenylbenzoate + 2 Reduced [2Fe-2S] ferredoxin + Oxygen + 2 H+ <=> 3,4-Dihydroxy-5-polyprenylbenzoate + 2 Oxidized [2Fe-2S] ferredoxin + H2O (R08770, EC 1.14.15.45). Catalysed by 4-hydroxy-3-polyprenylbenzoate 5-hydroxylase / 2-methoxy-6-polyprenylphenol 4-hydroxylase: Coq6 (122630539).
3. 3,4-Dihydroxy-5-polyprenylbenzoate => 3-Methoxy-4-hydroxy-5-polyprenylbenzoate. 3,4-Dihydroxy-5-polyprenylbenzoate + S-Adenosyl-L-methionine <=> 3-Methoxy-4-hydroxy-5-polyprenylbenzoate + S-Adenosyl-L-homocysteine (R08771, EC 2.1.1.114). Catalysed by polyprenyldihydroxybenzoate methyltransferase / 3-demethylubiquinol 3-O-methyltransferase: Coq3 (122630471).
4. 3-Methoxy-4-hydroxy-5-polyprenylbenzoate => 2-Polyprenyl-6-methoxyphenol. 3-Methoxy-4-hydroxy-5-polyprenylbenzoate <=> 2-Polyprenyl-6-methoxyphenol + CO2 (R08772, EC 4.1.1.130). Catalysed by 4-hydroxy-3-methoxy-5-polyprenylbenzoate decarboxylase: 122631949.
5. 2-Polyprenyl-6-methoxyphenol => 2-Methoxy-6-all-trans-polyprenyl-1,4-benzoquinol. 2-Polyprenyl-6-methoxyphenol + 2 Reduced [2Fe-2S] ferredoxin + Oxygen + 2 H+ <=> 2-Methoxy-6-all-trans-polyprenyl-1,4-benzoquinol + 2 Oxidized [2Fe-2S] ferredoxin + H2O (R13426, EC 1.14.15.46). Catalysed by 4-hydroxy-3-polyprenylbenzoate 5-hydroxylase / 2-methoxy-6-polyprenylphenol 4-hydroxylase: Coq6.
6. 2-Methoxy-6-all-trans-polyprenyl-1,4-benzoquinol => 5-Methoxy-2-methyl-3-(all-trans-polyprenyl)benzene-1,4-diol. S-Adenosyl-L-methionine + 2-Methoxy-6-all-trans-polyprenyl-1,4-benzoquinol <=> S-Adenosyl-L-homocysteine + 5-Methoxy-2-methyl-3-(all-trans-polyprenyl)benzene-1,4-diol (R09737, EC 2.1.1.201). Catalysed by 2-methoxy-6-polyprenyl-1,4-benzoquinol methylase: Coq5 (122628326).
7. 5-Methoxy-2-methyl-3-(all-trans-polyprenyl)benzene-1,4-diol => 2-Polyprenyl-3-methyl-6-methoxy-1,4-benzoquinone. Reaction R13456. No gene is listed for this step.
8. 2-Polyprenyl-3-methyl-6-methoxy-1,4-benzoquinone => 2-Polyprenyl-3-methyl-5-hydroxy-6-methoxy-1,4-benzoquinone. 2-Polyprenyl-3-methyl-6-methoxy-1,4-benzoquinone + NADH + Oxygen <=> 2-Polyprenyl-3-methyl-5-hydroxy-6-methoxy-1,4-benzoquinone + NAD+ + H2O (R13408, EC 1.14.13.253). Catalysed by 3-demethoxyubiquinone 3-hydroxylase (NADH): Coq7 (122631247).
9. 2-Polyprenyl-3-methyl-5-hydroxy-6-methoxy-1,4-benzoquinone => Ubiquinone. 2-Polyprenyl-3-methyl-5-hydroxy-6-methoxy-1,4-benzoquinone + S-Adenosyl-L-methionine <=> Ubiquinone + S-Adenosyl-L-homocysteine (R08781, EC 2.1.1.64). Catalysed by polyprenyldihydroxybenzoate methyltransferase / 3-demethylubiquinol 3-O-methyltransferase: Coq3.

## Adenine ribonucleotide biosynthesis, IMP => ADP,ATP (module M00049, complete in this genome)
1. IMP => N6-(1,2-Dicarboxyethyl)-AMP. GTP + IMP + L-Aspartate <=> GDP + Orthophosphate + N6-(1,2-Dicarboxyethyl)-AMP (R01135, EC 6.3.4.4). Catalysed by adenylosuccinate synthase: Adss (122630208).
2. N6-(1,2-Dicarboxyethyl)-AMP => AMP. N6-(1,2-Dicarboxyethyl)-AMP <=> Fumarate + AMP (R01083, EC 4.3.2.2). Catalysed by adenylosuccinate lyase: Adsl (122628540).
3. AMP => ADP. ATP + AMP <=> 2 ADP (R00127, EC 2.7.4.3). Catalysed by adenylate kinase: Ak1 (122628732), 122629421, 122630534, Ak2 (122635402); adenylate kinase: Ak6 (122634315). Alternatively: Nucleoside triphosphate + AMP <=> NDP + ADP (R00333, EC 2.7.4.10). Catalysed by nucleoside-triphosphate--adenylate kinase: Ak3 (122631920).
4. ADP => ATP. ATP + NDP <=> ADP + Nucleoside triphosphate (R00331, EC 2.7.4.6). Catalysed by nucleoside-diphosphate kinase: awd (122630880), 122631572, nmdyn-D7 (122631632).

## Pyrimidine ribonucleotide biosynthesis, UMP => UDP/UTP,CDP/CTP (module M00052, complete in this genome)
1. UMP <=> UDP. ATP + UMP <=> ADP + UDP (R00158, EC 2.7.4.14). Catalysed by UMP-CMP kinase: Dak1 (122634266).
2. UDP <=> UTP. ATP + UDP <=> ADP + UTP (R00156, EC 2.7.4.6). Catalysed by nucleoside-diphosphate kinase: awd, 122631572, nmdyn-D7.
3. UTP => CTP. ATP + UTP + Ammonia <=> ADP + Orthophosphate + CTP (R00571, EC 6.3.4.2). Catalysed by CTP synthase: Ctps (122627224). Alternatively: ATP + UTP + L-Glutamine + H2O <=> ADP + Orthophosphate + CTP + L-Glutamate (R00573, EC 6.3.4.2). Catalysed by CTP synthase: Ctps.
4. CTP <=> CDP. ATP + CDP <=> ADP + CTP (R00570, EC 2.7.4.6). Catalysed by nucleoside-diphosphate kinase: awd, 122631572, nmdyn-D7.

## C1-unit interconversion, eukaryotes (module M00141, complete in this genome)
1. Tetrahydrofolate => 5,10-Methylenetetrahydrofolate. 5,10-Methylenetetrahydrofolate + Glycine + H2O <=> Tetrahydrofolate + L-Serine (R00945, EC 2.1.2.1). Catalysed by glycine hydroxymethyltransferase: Shmt (122628748).
2. 5,10-Methylenetetrahydrofolate <=> 5,10-Methenyltetrahydrofolate. 5,10-Methylenetetrahydrofolate + NADP+ <=> 5,10-Methenyltetrahydrofolate + NADPH (R01220, EC 1.5.1.5). Catalysed by methylenetetrahydrofolate dehydrogenase (NADP+) / methenyltetrahydrofolate cyclohydrolase / formyltetrahydrofolate synthetase: pug (122630025). Alternatively: 5,10-Methylenetetrahydrofolate + NAD+ <=> 5,10-Methenyltetrahydrofolate + NADH (R01218, EC 1.5.1.15). Catalysed by methylenetetrahydrofolate dehydrogenase(NAD+) / 5,10-methenyltetrahydrofolate cyclohydrolase: Nmdmc (122630831).
3. 5,10-Methenyltetrahydrofolate <=> 10-Formyltetrahydrofolate. 5,10-Methenyltetrahydrofolate + H2O <=> 10-Formyltetrahydrofolate + H+ (R01655, EC 3.5.4.9). Catalysed by methylenetetrahydrofolate dehydrogenase (NADP+) / methenyltetrahydrofolate cyclohydrolase / formyltetrahydrofolate synthetase: pug; methylenetetrahydrofolate dehydrogenase(NAD+) / 5,10-methenyltetrahydrofolate cyclohydrolase: Nmdmc.
4. 10-Formyltetrahydrofolate => Tetrahydrofolate. Tetrahydrofolate + Formate + ATP <=> ADP + Orthophosphate + 10-Formyltetrahydrofolate (R00943, EC 6.3.4.3). Catalysed by methylenetetrahydrofolate dehydrogenase (NADP+) / methenyltetrahydrofolate cyclohydrolase / formyltetrahydrofolate synthetase: pug.

## Coenzyme A biosynthesis, pantothenate => CoA (module M00120, complete in this genome)
1. Pantothenate => D-4'-Phosphopantothenate. ATP + Pantothenate <=> ADP + D-4'-Phosphopantothenate (R03018, EC 2.7.1.33). Catalysed by type II pantothenate kinase: fbl (122628172).
2. D-4'-Phosphopantothenate => (R)-4'-Phosphopantothenoyl-L-cysteine. ATP + D-4'-Phosphopantothenate + L-Cysteine <=> AMP + Diphosphate + (R)-4'-Phosphopantothenoyl-L-cysteine (R04230, EC 6.3.2.51). Catalysed by phosphopantothenate---cysteine ligase (ATP): Ppcs (122633337).
3. (R)-4'-Phosphopantothenoyl-L-cysteine => Pantetheine 4'-phosphate. (R)-4'-Phosphopantothenoyl-L-cysteine <=> Pantetheine 4'-phosphate + CO2 (R03269, EC 4.1.1.36). Catalysed by phosphopantothenoylcysteine decarboxylase: Ppcdc (122636978).
4. Pantetheine 4'-phosphate => Dephospho-CoA. ATP + Pantetheine 4'-phosphate <=> Diphosphate + Dephospho-CoA (R03035, EC 2.7.7.3). Catalysed by phosphopantetheine adenylyltransferase / dephospho-CoA kinase: Ppat-Dpck (122637699).
5. Dephospho-CoA => CoA. ATP + Dephospho-CoA <=> ADP + CoA (R00130, EC 2.7.1.24). Catalysed by phosphopantetheine adenylyltransferase / dephospho-CoA kinase: Ppat-Dpck.

## Molybdenum cofactor biosynthesis, GTP => molybdenum cofactor (module M00880, complete in this genome)
1. GTP => (8S)-3',8-Cyclo-7,8-dihydroguanosine 5'-triphosphate. GTP + S-Adenosyl-L-methionine + Reduced acceptor <=> (8S)-3',8-Cyclo-7,8-dihydroguanosine 5'-triphosphate + 5'-Deoxyadenosine + L-Methionine + Acceptor (R09394, EC 4.1.99.22). Catalysed by GTP 3',8-cyclase / cyclic pyranopterin monophosphate synthase: Mocs1 (122632642).
2. (8S)-3',8-Cyclo-7,8-dihydroguanosine 5'-triphosphate => Precursor Z. (8S)-3',8-Cyclo-7,8-dihydroguanosine 5'-triphosphate + H2O <=> Precursor Z + Diphosphate (R11372, EC 4.6.1.17). Catalysed by GTP 3',8-cyclase / cyclic pyranopterin monophosphate synthase: Mocs1.
3. Precursor Z => Molybdopterin. Precursor Z + 2 Thiocarboxy-[sulfur-carrier protein] <=> Molybdopterin + 2 Sulfur-carrier protein (R09395, EC 2.8.1.12). Catalysed by molybdopterin synthase catalytic subunit: Mocs2B (122630591).
4. Molybdopterin => Adenylated molybdopterin. ATP + Molybdopterin <=> Diphosphate + Adenylated molybdopterin (R09726, EC 2.7.7.75). Catalysed by gephyrin: cin (122628155).
5. Adenylated molybdopterin => Molybdoenzyme molybdenum cofactor. Adenylated molybdopterin + Molybdate <=> Molybdoenzyme molybdenum cofactor + AMP + H2O (R09735, EC 2.10.1.1). Catalysed by gephyrin: cin.

## Lipoic acid biosynthesis, animals and bacteria, octanoyl-ACP => dihydrolipoyl-H => dihydrolipoyl-E2 (module M00883, complete in this genome)
1. Octanoyl-[acp] => [Glycine cleavage system H]-N6-octanoyl-L-lysine. Octanoyl-[acp] + Glycine cleavage system H <=> [Glycine cleavage system H]-N6-octanoyl-L-lysine + Acyl-carrier protein (R12428, EC 2.3.1.181). Catalysed by lipoyl(octanoyl) transferase 2: Lipt2 (122630406).
2. [Glycine cleavage system H]-N6-octanoyl-L-lysine => Dihydrolipoylprotein. [Glycine cleavage system H]-N6-octanoyl-L-lysine + [Fe-S] cluster scaffold protein carrying a [4Fe-4S]2+ cluster + 2 S-Adenosyl-L-methionine + 2 Reduced [2Fe-2S] ferredoxin + 8 H+ <=> Dihydrolipoylprotein + [Fe-S] cluster scaffold protein + 2 Hydrogen sulfide + 4 Fe2+ + 2 L-Methionine + 2 5'-Deoxyadenosine + 2 Oxidized [2Fe-2S] ferredoxin (R12424, EC 2.8.1.8). Catalysed by lipoyl synthase: Las (122637676).
3. Dihydrolipoylprotein => Enzyme N6-(dihydrolipoyl)lysine. Dihydrolipoylprotein + Lipoyl-carrier protein E2 <=> Glycine cleavage system H + Enzyme N6-(dihydrolipoyl)lysine (R12432, EC 2.3.1.204). Catalysed by lipoyltransferase 1: Lipt1 (122637518).

## Glutathione biosynthesis, glutamate => glutathione (module M00118, complete in this genome)
1. L-Glutamate => gamma-L-Glutamyl-L-cysteine. ATP + L-Glutamate + L-Cysteine <=> ADP + Orthophosphate + gamma-L-Glutamyl-L-cysteine (R00894, EC 6.3.2.2). Catalysed by glutamate---cysteine ligase catalytic subunit: Gclc (122637863); glutamate---cysteine ligase regulatory subunit: Gclm (122637358).
2. gamma-L-Glutamyl-L-cysteine => Glutathione. ATP + gamma-L-Glutamyl-L-cysteine + Glycine <=> ADP + Orthophosphate + Glutathione (R00497, EC 6.3.2.3). Catalysed by glutathione synthase: 122627006, 122628215.

## Ascorbate biosynthesis, animals, glucose-1P => ascorbate (module M00129, partly present)
1. D-Glucose 1-phosphate => UDP-glucose. UTP + D-Glucose 1-phosphate <=> Diphosphate + UDP-glucose (R00289, EC 2.7.7.9). Catalysed by UTP--glucose-1-phosphate uridylyltransferase: UGP (122628707).
2. UDP-glucose => UDP-glucuronate. UDP-glucose + H2O + 2 NAD+ <=> UDP-glucuronate + 2 NADH + 2 H+ (R00286, EC 1.1.1.22). Catalysed by UDPglucose 6-dehydrogenase: sgl (122629841).
3. UDP-glucuronate => beta-D-Glucuronoside. UDP-glucuronate + ROH <=> UDP + beta-D-Glucuronoside (R01383, EC 2.4.1.17). Catalysed by glucuronosyltransferase: 122629096, 122630085, 122630413, 122631159, 122631201, 122632946, 122636063, 122636064, 122636065.
4. beta-D-Glucuronoside => D-Glucuronate. H2O + beta-D-Glucuronoside <=> D-Glucuronate + Alcohol (R01478, EC 3.2.1.31). Catalysed by beta-glucuronidase: 122636974.
5. D-Glucuronate => L-Gulonate. L-Gulonate + NADP+ <=> D-Glucuronate + NADPH + H+ (R01481, EC 1.1.1.2). Catalysed by alcohol dehydrogenase (NADP+): 122630209, 122630540.
6. L-Gulonate => L-Gulono-1,4-lactone. L-Gulono-1,4-lactone + H2O <=> L-Gulonate (R02933, EC 3.1.1.17). Catalysed by gluconolactonase: 122634061.
7. L-Gulono-1,4-lactone => Ascorbate. Reaction R03184 then R00647 or R10053. No gene is listed for this step.

## De novo pyrimidine biosynthesis, glutamine (+ PRPP) => UMP (module M00051, partly present)
1. L-Glutamine => Carbamoyl phosphate. 2 ATP + L-Glutamine + HCO3- + H2O <=> 2 ADP + Orthophosphate + L-Glutamate + Carbamoyl phosphate (R00575, EC 6.3.5.5). Catalysed by carbamoyl-phosphate synthase / aspartate carbamoyltransferase / dihydroorotase: rudimentary (122636605).
2. Carbamoyl phosphate => N-Carbamoyl-L-aspartate. Carbamoyl phosphate + L-Aspartate <=> Orthophosphate + N-Carbamoyl-L-aspartate (R01397, EC 2.1.3.2). Catalysed by carbamoyl-phosphate synthase / aspartate carbamoyltransferase / dihydroorotase: rudimentary.
3. N-Carbamoyl-L-aspartate => (S)-Dihydroorotate. (S)-Dihydroorotate + H2O <=> N-Carbamoyl-L-aspartate (R01993, EC 3.5.2.3). Catalysed by carbamoyl-phosphate synthase / aspartate carbamoyltransferase / dihydroorotase: rudimentary.
4. (S)-Dihydroorotate => Orotate. (S)-Dihydroorotate + Quinone <=> Orotate + Hydroquinone (R01868, EC 1.3.5.2). Catalysed by dihydroorotate dehydrogenase: Dhod (122629028).
5. Orotate + 5-Phospho-alpha-D-ribose 1-diphosphate => Orotidine 5'-phosphate. Orotidine 5'-phosphate + Diphosphate <=> Orotate + 5-Phospho-alpha-D-ribose 1-diphosphate (R01870, EC 2.4.2.10). Catalysed by uridine monophosphate synthetase: r-l (122630944).
6. Orotidine 5'-phosphate => UMP. Orotidine 5'-phosphate <=> UMP + CO2 (R00965, EC 4.1.1.23). Catalysed by uridine monophosphate synthetase: r-l.

## Heme biosynthesis, bacteria, glutamyl-tRNA => coproporphyrin III => heme (module M00926, partly present)
1. L-Glutamyl-tRNA(Glu) => (S)-4-Amino-5-oxopentanoate. Reaction R04109. No gene is listed for this step.
2. (S)-4-Amino-5-oxopentanoate => 5-Aminolevulinate. Reaction R02272. No gene is listed for this step.
3. 5-Aminolevulinate => Porphobilinogen. Reaction R00036 (Pbgs), as in step 2 of module M00868.
4. Porphobilinogen => Hydroxymethylbilane. Reaction R00084 (l(3)02640), as in step 3 of module M00868.
5. Hydroxymethylbilane => Uroporphyrinogen III. Reaction R03165 (Uros1), as in step 4 of module M00868.
6. Uroporphyrinogen III => Coproporphyrinogen III. Reaction R03197 (Urod), as in step 5 of module M00868.
7. Coproporphyrinogen III => Coproporphyrin III. Coproporphyrinogen III + 3 Oxygen <=> Coproporphyrin III + 3 Hydrogen peroxide (R04178, EC 1.3.3.15). Catalysed by protoporphyrinogen/coproporphyrinogen III oxidase: Ppox.
8. Coproporphyrin III => Fe-coproporphyrin III. Fe-coproporphyrin III + 2 H+ <=> Coproporphyrin III + Fe2+ (R11329, EC 4.99.1.9). Catalysed by protoporphyrin/coproporphyrin ferrochelatase: FeCH.
9. Fe-coproporphyrin III => Heme. Reaction R11522. No gene is listed for this step.

## Lipoic acid biosynthesis, plants and bacteria, octanoyl-ACP => dihydrolipoyl-E2/H (module M00881, partly present)
1. Octanoyl-[acp] => [Lipoyl-carrier protein E2]-N6-octanoyl-L-lysine. Octanoyl-[acp] + Lipoyl-carrier protein E2 <=> [Lipoyl-carrier protein E2]-N6-octanoyl-L-lysine + Acyl-carrier protein (R12427, EC 2.3.1.181). Catalysed by lipoyltransferase 1: Lipt1.
2. [Lipoyl-carrier protein E2]-N6-octanoyl-L-lysine => Enzyme N6-(dihydrolipoyl)lysine. [Lipoyl-carrier protein E2]-N6-octanoyl-L-lysine + [Fe-S] cluster scaffold protein carrying a [4Fe-4S]2+ cluster + 2 S-Adenosyl-L-methionine + 2 Reduced [2Fe-2S] ferredoxin + 8 H+ <=> Enzyme N6-(dihydrolipoyl)lysine + [Fe-S] cluster scaffold protein + 2 Hydrogen sulfide + 4 Fe2+ + 2 L-Methionine + 2 5'-Deoxyadenosine + 2 Oxidized [2Fe-2S] ferredoxin (R12423, EC 2.8.1.8). Catalysed by lipoyl synthase: Las.
3. From the substrate of step 1: Octanoyl-[acp] => [Glycine cleavage system H]-N6-octanoyl-L-lysine. Reaction R12428 (Lipt2), as in step 1 of module M00883.
4. [Glycine cleavage system H]-N6-octanoyl-L-lysine => Dihydrolipoylprotein. Reaction R12424 (Las), as in step 2 of module M00883.

## Further reactions
L-Glutamate => L-Glutamyl-tRNA(Glu). tRNA(Glu) + L-Glutamate + ATP <=> L-Glutamyl-tRNA(Glu) + Diphosphate + AMP (R05578, EC 6.1.1.17). Catalysed by glutamyl-tRNA synthetase: GluRS-m (122634142); bifunctional glutamyl/prolyl-tRNA synthetase: GluProRS (122630893).
Malonyl-[acp] methyl ester => 3-Ketoglutaryl-[acp] methyl ester. Malonyl-[acp] methyl ester + Malonyl-[acyl-carrier protein] <=> 3-Ketoglutaryl-[acp] methyl ester + CO2 + Acyl-carrier protein (R10115, EC 2.3.1.179). Catalysed by 3-oxoacyl-[acyl-carrier-protein] synthase II: 122628451.
Glutaryl-[acp] methyl ester => 3-Ketopimeloyl-[acp] methyl ester. Glutaryl-[acp] methyl ester + Malonyl-[acyl-carrier protein] <=> 3-Ketopimeloyl-[acp] methyl ester + CO2 + Acyl-carrier protein (R10119, EC 2.3.1.179). Catalysed by 3-oxoacyl-[acyl-carrier-protein] synthase II: 122628451.
Riboflavin => FMN. ATP + Riboflavin <=> ADP + FMN (R00549, EC 2.7.1.26). Catalysed by riboflavin kinase: Rfk (122633390).
FMN => FAD. ATP + FMN <=> Diphosphate + FAD (R00161, EC 2.7.7.2). Catalysed by FAD synthetase: 122629710, 122637577.
5-Methoxy-2-methyl-3-(all-trans-polyprenyl)benzene-1,4-diol => 3-Demethylubiquinol. 5-Methoxy-2-methyl-3-(all-trans-polyprenyl)benzene-1,4-diol + Reduced acceptor + Oxygen <=> 3-Demethylubiquinol + Acceptor + H2O (R12067, EC 1.14.99.60). Catalysed by 3-demethoxyubiquinol 3-hydroxylase: Coq7.
Cob(II)yrinate a,c diamide => Adenosyl cobyrinate a,c diamide. 2 ATP + 2 Cob(II)yrinate a,c diamide + [Reduced NADPH---hemoprotein reductase] <=> 2 Triphosphate + 2 Adenosyl cobyrinate a,c diamide + [Oxidized NADPH---hemoprotein reductase] (R12184, EC 2.5.1.17). Catalysed by cob(I)alamin adenosyltransferase: 122633553.
L-Tryptophan => L-Formylkynurenine. L-Tryptophan + Oxygen <=> L-Formylkynurenine (R00678, EC 1.13.11.11). Catalysed by tryptophan 2,3-dioxygenase: vermilion (122629550).
L-Formylkynurenine => L-Kynurenine. L-Formylkynurenine + H2O <=> Formate + L-Kynurenine (R01959, EC 3.5.1.9). Catalysed by arylformamidase: KFase (122629308).
L-Kynurenine => 3-Hydroxy-L-kynurenine. L-Kynurenine + Oxygen + NADPH + H+ <=> 3-Hydroxy-L-kynurenine + NADP+ + H2O (R01960, EC 1.14.13.9). Catalysed by kynurenine 3-monooxygenase: cn (122634929).
Deamino-NAD+ => NAD+. ATP + Deamino-NAD+ + L-Glutamine + H2O <=> AMP + Diphosphate + NAD+ + L-Glutamate (R00257, EC 6.3.5.1). Catalysed by NAD+ synthase (glutamine-hydrolysing): Nadsyn (122628449).
D-Fructose 6-phosphate => D-Mannose 6-phosphate. D-Mannose 6-phosphate <=> D-Fructose 6-phosphate (R00772, EC 5.3.1.8). Catalysed by mannose-6-phosphate isomerase: Mpi (122627285).
D-Mannose 6-phosphate <=> D-Mannose 1-phosphate (R01818, EC 5.4.2.8). Catalysed by phosphomannomutase: Pmm2 (122634693).
D-Mannose 1-phosphate => GDP-mannose. GTP + D-Mannose 1-phosphate <=> Diphosphate + GDP-mannose (R00885, EC 2.7.7.13). Catalysed by mannose-1-phosphate guanylyltransferase: Gmppa (122627084), Gmppb (122631453).
Dihydropteroate => Dihydrofolate. ATP + Dihydropteroate + L-Glutamate <=> ADP + Orthophosphate + Dihydrofolate (R02237, EC 6.3.2.17). Catalysed by folylpolyglutamate synthase: Fpgs1 (122636769).
Dihydrofolate <=> Tetrahydrofolate. Tetrahydrofolate + NAD+ <=> Dihydrofolate + NADH + H+ (R00936, EC 1.5.1.3). Catalysed by dihydrofolate reductase: Dhfr (122637896).
Dihydrofolate <=> Tetrahydrofolate. Tetrahydrofolate + NADP+ <=> Dihydrofolate + NADPH + H+ (R00939, EC 1.5.1.3). Catalysed by dihydrofolate reductase: Dhfr.
2-Oxo-3-hydroxy-4-phosphobutanoate <=> O-Phospho-4-hydroxy-L-threonine. O-Phospho-4-hydroxy-L-threonine + 2-Oxoglutarate <=> 2-Oxo-3-hydroxy-4-phosphobutanoate + L-Glutamate (R05085, EC 2.6.1.52). Catalysed by phosphoserine aminotransferase: 122637330.
Pyridoxine phosphate => Pyridoxal phosphate. Pyridoxine phosphate + Oxygen <=> Hydrogen peroxide + Pyridoxal phosphate (R00278, EC 1.4.3.5). Catalysed by pyridoxamine 5'-phosphate oxidase: 122634832, 122636257, 122636622.
Thiamin monophosphate => Thiamine. Thiamin monophosphate + H2O <=> Thiamine + Orthophosphate (R02135, EC 3.1.3.1). Catalysed by alkaline phosphatase: 122628019, Alp4 (122635079), 122638051.
Thiamine => Thiamin diphosphate. ATP + Thiamine <=> AMP + Thiamin diphosphate (R00619, EC 2.7.6.2). Catalysed by thiamine pyrophosphokinase: 122637655.
L-Valine <=> 3-Methyl-2-oxobutanoic acid. L-Valine + 2-Oxoglutarate <=> 3-Methyl-2-oxobutanoic acid + L-Glutamate (R01214, EC 2.6.1.42). Catalysed by branched-chain amino acid aminotransferase: Bcat (122635969).
3-Aminopropanal => beta-Alanine. 3-Aminopropanal + NAD+ + H2O <=> beta-Alanine + NADH + H+ (R00904, EC 1.2.1.3). Catalysed by aldehyde dehydrogenase (NAD+): 122628916, Aldh (122634563).
7,8-Dihydroneopterin 3'-triphosphate => 7,8-Dihydroneopterin. 7,8-Dihydroneopterin 3'-triphosphate + 3 H2O <=> 7,8-Dihydroneopterin + 3 Orthophosphate (R04620, EC 3.1.3.1). Catalysed by alkaline phosphatase: 122628019, Alp4, 122638051.
Phylloquinol => Vitamin K1 epoxide. Gla protein + Vitamin K1 epoxide + H2O <=> Gla protein precursor + Phylloquinol + CO2 + Oxygen (R05144, EC 4.1.1.90). Catalysed by vitamin K-dependent gamma-carboxylase: GC (122628445).
Vitamin K1 epoxide => Phylloquinone. Phylloquinone + Oxidized dithiothreitol + H2O <=> Vitamin K1 epoxide + Dithiothreitol (R03511, EC 1.17.4.4). Catalysed by vitamin-K-epoxide reductase (warfarin-sensitive): Vkor (122637170).
Heme => Heme O. Heme + H2O + trans,trans-Farnesyl diphosphate <=> Heme O + Diphosphate (R07411, EC 2.5.1.141). Catalysed by heme o synthase: Cox10 (122631946).
Heme O => Heme A. Heme O + H2O + 2 Acceptor <=> Heme A + 2 Reduced acceptor (R07412, EC 1.17.99.9). Catalysed by heme a synthase: 122628171.
GTP => 7,8-Dihydroneopterin 3'-triphosphate. GTP + H2O <=> 7,8-Dihydroneopterin 3'-triphosphate + Formate (R00424, EC 3.5.4.16). Catalysed by GTP cyclohydrolase IA: Pu (122637792).
7,8-Dihydroneopterin 3'-triphosphate => 6-Pyruvoyltetrahydropterin. 7,8-Dihydroneopterin 3'-triphosphate <=> 6-Pyruvoyltetrahydropterin + Triphosphate (R04286, EC 4.2.3.12). Catalysed by 6-pyruvoyltetrahydropterin/6-carboxytetrahydropterin synthase: purple (122627377).
6-Pyruvoyltetrahydropterin => Tetrahydrobiopterin. Tetrahydrobiopterin + 2 NADP+ <=> 6-Pyruvoyltetrahydropterin + 2 NADPH + 2 H+ (R08208, EC 1.1.1.153). Catalysed by sepiapterin reductase: Sptr (122627591).
Menaquinol => 2,3-Epoxymenaquinone. 2,3-Epoxymenaquinone + Gla protein + H2O <=> Menaquinol + Gla protein precursor + CO2 + Oxygen (R09991, EC 4.1.1.90). Catalysed by vitamin K-dependent gamma-carboxylase: GC.
2,3-Epoxymenaquinone => Menaquinone. 2,3-Epoxymenaquinone + Dithiothreitol <=> Menaquinone + Oxidized dithiothreitol + H2O (R09992, EC 1.17.4.4). Catalysed by vitamin-K-epoxide reductase (warfarin-sensitive): Vkor.
NAD+ => NADP+. ATP + NAD+ <=> ADP + NADP+ (R00104, EC 2.7.1.23). Catalysed by NAD+ kinase: Nadk2 (122637974), 122638070.
Dihydrofolate <=> Folate. Dihydrofolate + NAD+ <=> Folate + NADH + H+ (R02235, EC 1.5.1.3). Catalysed by dihydrofolate reductase: Dhfr.
Folate => Tetrahydrofolate. Tetrahydrofolate + 2 NAD+ <=> Folate + 2 NADH + 2 H+ (R00937, EC 1.5.1.3). Catalysed by dihydrofolate reductase: Dhfr.
Tetrahydrofolate <=> THF-L-glutamate. ATP + Tetrahydrofolate + L-Glutamate <=> ADP + Orthophosphate + THF-L-glutamate (R00942, EC 6.3.2.17). Catalysed by folylpolyglutamate synthase: Fpgs1.
Folate => Tetrahydrofolate. Tetrahydrofolate + 2 NADP+ <=> Folate + 2 NADPH + 2 H+ (R00940, EC 1.5.1.3). Catalysed by dihydrofolate reductase: Dhfr.
Dihydrofolate <=> Folate. Dihydrofolate + NADP+ <=> Folate + NADPH + H+ (R02236, EC 1.5.1.3). Catalysed by dihydrofolate reductase: Dhfr.
Enzyme N6-(dihydrolipoyl)lysine <=> Enzyme N6-(lipoyl)lysine. Enzyme N6-(dihydrolipoyl)lysine + NAD+ <=> Enzyme N6-(lipoyl)lysine + NADH + H+ (R07618, EC 1.8.1.4). Catalysed by dihydrolipoyl dehydrogenase: 122635787.
Pyridoxal <=> Pyridoxal phosphate. Pyridoxal phosphate + H2O <=> Pyridoxal + Orthophosphate (R00173, EC 3.1.3.74). Catalysed by pyridoxal phosphate phosphatase PHOSPHO2: 122636262.
Pyridoxal <=> Pyridoxal phosphate. ATP + Pyridoxal <=> ADP + Pyridoxal phosphate (R00174, EC 2.7.1.35). Catalysed by pyridoxine kinase: Pdxk (122629140).
L-Methionine => S-Adenosyl-L-methionine. Orthophosphate + Diphosphate + S-Adenosyl-L-methionine <=> ATP + L-Methionine + H2O (R00177, EC 2.5.1.6). Catalysed by S-adenosylmethionine synthetase: Sam-S (122635461).
Nicotinate => Nicotinate D-ribonucleotide. Nicotinate D-ribonucleotide + Diphosphate + ADP + Orthophosphate <=> Nicotinate + 5-Phospho-alpha-D-ribose 1-diphosphate + ATP + H2O + H+ (R01724, EC 6.3.4.21). Catalysed by nicotinate phosphoribosyltransferase: Naprt (122634326).
Cob(I)alamin => Cobamide coenzyme. ATP + Cob(I)alamin <=> Triphosphate + Cobamide coenzyme (R01492, EC 2.5.1.17). Catalysed by cob(I)alamin adenosyltransferase: 122633553.
Pyridoxine <=> Pyridoxine phosphate. ATP + Pyridoxine <=> ADP + Pyridoxine phosphate (R01909, EC 2.7.1.35). Catalysed by pyridoxine kinase: Pdxk.
Pyridoxine <=> Pyridoxine phosphate. Pyridoxine + Orthophosphate <=> Pyridoxine phosphate + H2O (R01911, EC 3.1.3.74). Catalysed by pyridoxal phosphate phosphatase PHOSPHO2: 122636262.
Retinol <=> Retinal. Retinol + NAD+ <=> Retinal + NADH + H+ (R02124, EC 1.1.1.105). Catalysed by all-trans-retinol dehydrogenase (NAD+): 122631722, 122633791, 122633792, 122635908.
3-(4-Hydroxyphenyl)pyruvate => Homogentisate. 3-(4-Hydroxyphenyl)pyruvate + Oxygen <=> Homogentisate + CO2 (R02521, EC 1.13.11.27). Catalysed by 4-hydroxyphenylpyruvate dioxygenase: Hpd (122627315).
L-Cysteine => [Enzyme]-S-sulfanylcysteine. [Enzyme]-cysteine + L-Cysteine <=> [Enzyme]-S-sulfanylcysteine + L-Alanine (R07460, EC 2.8.1.7). Catalysed by cysteine desulfurase: Nfs1 (122631474).
Retinol <=> Retinal. Retinol + NADP+ <=> Retinal + NADPH + H+ (R08379, EC 1.1.1.300). Catalysed by retinol dehydrogenase 12: 122632298.
7,8-Dihydrobiopterin => Tetrahydrobiopterin. Tetrahydrobiopterin + NADP+ <=> 7,8-Dihydrobiopterin + NADPH + H+ (R11765, EC 1.5.1.3). Catalysed by dihydrofolate reductase: Dhfr.
THF-polyglutamate <=> THF-polyglutamate. ATP + THF-polyglutamate(n) + L-Glutamate <=> ADP + Orthophosphate + THF-polyglutamate(n+1) (R04241, EC 6.3.2.17). Catalysed by folylpolyglutamate synthase: Fpgs1.

## Other genes on the map
122628724

## Modules complete in this genome
Ubiquinone biosynthesis, eukaryotes, 4-hydroxybenzoate + polyprenyl-PP => ubiquinone (M00128)
Adenine ribonucleotide biosynthesis, IMP => ADP,ATP (M00049)
Pyrimidine ribonucleotide biosynthesis, UMP => UDP/UTP,CDP/CTP (M00052)
C1-unit interconversion, eukaryotes (M00141)
Glutathione biosynthesis, glutamate => glutathione (M00118)
Coenzyme A biosynthesis, pantothenate => CoA (M00120)
Heme biosynthesis, animals and fungi, glycine => heme (M00868)
Tetrahydrobiopterin biosynthesis, GTP => BH4 (M00842)
Lipoic acid biosynthesis, eukaryotes, octanoyl-ACP => dihydrolipoyl-H (M00882)
Lipoic acid biosynthesis, animals and bacteria, octanoyl-ACP => dihydrolipoyl-H => dihydrolipoyl-E2 (M00883)
Molybdenum cofactor biosynthesis, GTP => molybdenum cofactor (M00880)
